Blood group synthesis in Mus musculus
Subsystem of ftINIT_iMiceBrain (BaloniLab/iMiceBrain), a genome-scale metabolic model of Mus musculus. It holds 36 reactions and 10 genes.

- Galactosyl Glucosyl Ceramide + Uridine-5'-Diphosphate-N-Acetyl-Alpha-D-Glucosamine → Proton + Uridine Diphosphate + Lactotriaosylceramide in the Golgi. UDP-GlcNAc:betaGal beta-1,3-N-acetylglucosaminyltransferase 5, encoded by B3gnt5.
- Uridine-5'-Diphosphate-D-Galactose + Lactotriaosylceramide → Proton + Uridine Diphosphate + D-Glucosylceramide in the Golgi. Beta galactosyltransferase, no gene assigned.
- D-Glucosylceramide + Guanosine-5'-Diphosphate-L-Fucose → Proton + Type Ih Glycolipid + Guanosine-5'-Diphosphate in the Golgi. Galactoside 2-alpha-L-fucosyltransferase 1 (EC 2.4.1.69), encoded by Fut1.
- Type Ih Glycolipid + Uridine-5'-Diphosphate-N-Acetyl-D-Galactosamine → Proton + Uridine Diphosphate + Type Ia Glycolipid in the Golgi. ABO blood group (transferase A, alpha 1-3-N-acetylgalactosaminyltransferase; transferase B, alpha 1-3-galactosyltransferase), encoded by Abo.
- Type Ia Glycolipid + Guanosine-5'-Diphosphate-L-Fucose → Proton + (Gal)2 (GalNac)1 (Glc)1 (GlcNac)1 (LFuc)2 (Cer)1 + Guanosine-5'-Diphosphate in the Golgi. Fucosyltransferase 3 (galactoside 3(4)-L-fucosyltransferase, Lewis blood group included) 1, no gene assigned.
- Uridine-5'-Diphosphate-D-Galactose + Type Ih Glycolipid → Proton + Uridine Diphosphate + Gal-Alpha1->3(Fuc-Alpha1->2)Gal-Beta1->3GlcNac-Beta1->3LacCer in the Golgi. ABO blood group (transferase A, alpha 1-3-N-acetylgalactosaminyltransferase; transferase B, alpha 1-3-galactosyltransferase), encoded by Abo.
- Gal-Alpha1->3(Fuc-Alpha1->2)Gal-Beta1->3GlcNac-Beta1->3LacCer + Guanosine-5'-Diphosphate-L-Fucose → Proton + (Gal)3 (Glc)1 (GlcNac)1 (LFuc)2 (Cer)1 + Guanosine-5'-Diphosphate in the Golgi. Fucosyltransferase 3 (galactoside 3(4)-L-fucosyltransferase, Lewis blood group included) 1, no gene assigned.
- D-Glucosylceramide + Cytidine-5'-Monophosphate-N-Acetyl-Beta-Neuraminate → Proton + Cytidine 5'-Monophosphate + (Gal)3 (Glc)1 (GlcNac)1 (Cer)1 in the Golgi. ST3 beta-galactoside alpha-2,3-sialyltransferase 3, encoded by St3gal3.
- Guanosine-5'-Diphosphate-L-Fucose + (Gal)3 (Glc)1 (GlcNac)1 (Cer)1 → Proton + Iv3-A-Neu5Ac,Iii4-A-Fuc-Lc4Cer + Guanosine-5'-Diphosphate in the Golgi. Fucosyltransferase 3 (galactoside 3(4)-L-fucosyltransferase, Lewis blood group included) 1, no gene assigned.
- Uridine-5'-Diphosphate-D-Galactose + Lactotriaosylceramide → Proton + Uridine Diphosphate + Lactoneotetraosylceramide in the Golgi. UDP-GlcNAc:betaGal beta-1,3-N-acetylglucosaminyltransferase 3, Golgi apparatus, encoded by B3gnt3.
- Uridine-5'-Diphosphate-N-Acetyl-Alpha-D-Glucosamine + Lactoneotetraosylceramide → Proton + Uridine Diphosphate + N-Acetyl-D-Glucosaminyl-1,3-Beta-D-Galactosyl-1,4-N-Acetyl-Beta-D-Glucosaminyl-1,3-Beta-D-Galactosyl-1,4-Beta-D-Glucosylceramide in the Golgi. UDP-GlcNAc:betaGal beta-1,3-N-acetylglucosaminyltransferase 1, encoded by B3gnt2.
- Uridine-5'-Diphosphate-D-Galactose + N-Acetyl-D-Glucosaminyl-1,3-Beta-D-Galactosyl-1,4-N-Acetyl-Beta-D-Glucosaminyl-1,3-Beta-D-Galactosyl-1,4-Beta-D-Glucosylceramide → Proton + Uridine Diphosphate + Nlc6Cer in the Golgi. UDP-GlcNAc:betaGal beta-1,3-N-acetylglucosaminyltransferase 3, Golgi apparatus, encoded by B3gnt3.
- Uridine-5'-Diphosphate-N-Acetyl-Alpha-D-Glucosamine + Nlc6Cer → Proton + Uridine Diphosphate + Nlc7Cer in the Golgi. UDP-GlcNAc:betaGal beta-1,3-N-acetylglucosaminyltransferase 1, encoded by B3gnt2.
- Uridine-5'-Diphosphate-D-Galactose + Nlc7Cer → Proton + Uridine Diphosphate + Nlc8Cer in the Golgi. UDP-GlcNAc:betaGal beta-1,3-N-acetylglucosaminyltransferase 3, Golgi apparatus, encoded by B3gnt3.
- Nlc8Cer + Guanosine-5'-Diphosphate-L-Fucose → Proton + Guanosine-5'-Diphosphate + (Gal)4 (Glc)1 (GlcNac)3 (LFuc)1 (Cer)1 in the Golgi. Alpha-(1,3)-fucosyltransferase, encoded by Fut9.
- Guanosine-5'-Diphosphate-L-Fucose + (Gal)4 (Glc)1 (GlcNac)3 (LFuc)1 (Cer)1 → Proton + Guanosine-5'-Diphosphate + (Gal)4 (Glc)1 (GlcNac)3 (LFuc)2 (Cer)1 in the Golgi. Alpha-(1,3)-fucosyltransferase, encoded by Fut9.
- Guanosine-5'-Diphosphate-L-Fucose + (Gal)4 (Glc)1 (GlcNac)3 (LFuc)2 (Cer)1 → Proton + (Gal)4 (Glc)1 (GlcNac)3 (LFuc)3 (Cer)1 + Guanosine-5'-Diphosphate in the Golgi. Alpha-(1,3)-fucosyltransferase, encoded by Fut9.
- Nlc6Cer + Guanosine-5'-Diphosphate-L-Fucose → Proton + Vi2Fuc-Nlc6 + Guanosine-5'-Diphosphate in the Golgi. Galactoside 2-alpha-L-fucosyltransferase 1, encoded by Fut1.
- Uridine-5'-Diphosphate-N-Acetyl-D-Galactosamine + Vi2Fuc-Nlc6 → Proton + Uridine Diphosphate + (Gal)3 (GalNac)1 (Glc)1 (GlcNac)2 (LFuc)1 (Cer)1 in the Golgi. ABO blood group (transferase A, alpha 1-3-N-acetylgalactosaminyltransferase; transferase B, alpha 1-3-galactosyltransferase), encoded by Abo.
- Uridine-5'-Diphosphate-D-Galactose + (Gal)3 (GalNac)1 (Glc)1 (GlcNac)2 (LFuc)1 (Cer)1 → Proton + Uridine Diphosphate + (Gal)4 (GalNac)1 (Glc)1 (GlcNac)2 (LFuc)1 (Cer)1 in the Golgi. UDP-GlcNAc:betaGal beta-1,3-N-acetylglucosaminyltransferase 3, Golgi apparatus, encoded by B3gnt3.
- (Gal)4 (GalNac)1 (Glc)1 (GlcNac)2 (LFuc)1 (Cer)1 + Guanosine-5'-Diphosphate-L-Fucose → Proton + (Gal)4 (GalNac)1 (Glc)1 (GlcNac)2 (LFuc)2 (Cer)1 + Guanosine-5'-Diphosphate in the Golgi. Galactoside 2-alpha-L-fucosyltransferase 1, encoded by Fut1.
- Uridine-5'-Diphosphate-N-Acetyl-D-Galactosamine + (Gal)4 (GalNac)1 (Glc)1 (GlcNac)2 (LFuc)2 (Cer)1 → Proton + Uridine Diphosphate + Type Iiiab in the Golgi. ABO blood group (transferase A, alpha 1-3-N-acetylgalactosaminyltransferase; transferase B, alpha 1-3-galactosyltransferase), encoded by Abo.
- Uridine-5'-Diphosphate-D-Galactose + Vi2Fuc-Nlc6 → Proton + Uridine Diphosphate + (Gal)4 (Glc)1 (GlcNac)2 (LFuc)1 (Cer)1 in the Golgi. ABO blood group (transferase A, alpha 1-3-N-acetylgalactosaminyltransferase; transferase B, alpha 1-3-galactosyltransferase), encoded by Abo.
- Uridine-5'-Diphosphate-N-Acetyl-Alpha-D-Glucosamine + Nlc6Cer → Proton + Uridine Diphosphate + (Gal)3 (Glc)1 (Glcnac)3 (Cer)1 in the Golgi. N-acetyllactosaminide beta-1,6-N-acetylglucosaminyl-transferase, encoded by Gcnt2.
- Uridine-5'-Diphosphate-D-Galactose + (Gal)3 (Glc)1 (Glcnac)3 (Cer)1 → Proton + Uridine Diphosphate + I-Antigen in the Golgi. UDP-GlcNAc:betaGal beta-1,3-N-acetylglucosaminyltransferase 3, Golgi apparatus, encoded by B3gnt3.
- I-Antigen + 2 Guanosine-5'-Diphosphate-L-Fucose → 2 Proton + (Gal)4 (Glc)1 (GlcNac)3 (LFuc)2 (Cer)1 + 2 Guanosine-5'-Diphosphate in the Golgi. Galactoside 2-alpha-L-fucosyltransferase 1, encoded by Fut1.
- 2 Uridine-5'-Diphosphate-D-Galactose + (Gal)4 (Glc)1 (GlcNac)3 (LFuc)2 (Cer)1 → 2 Proton + 2 Uridine Diphosphate + (Gal)6 (Glc)1 (GlcNac)3 (LFuc)2 (Cer)1 in the Golgi. ABO blood group (transferase A, alpha 1-3-N-acetylgalactosaminyltransferase; transferase B, alpha 1-3-galactosyltransferase), encoded by Abo.
- Nlc6Cer + Cytidine-5'-Monophosphate-N-Acetyl-Beta-Neuraminate → Proton + Vi3Neuac-Nlc6Cer + Cytidine 5'-Monophosphate in the Golgi. Type 2 lactosamine alpha-2,3-sialyltransferase, encoded by St3gal6.
- Lactoneotetraosylceramide + Guanosine-5'-Diphosphate-L-Fucose → Proton + Type Iih Glycolipid + Guanosine-5'-Diphosphate in the Golgi. Galactoside 2-alpha-L-fucosyltransferase 1, encoded by Fut1.
- Uridine-5'-Diphosphate-D-Galactose + Type Iih Glycolipid → Proton + Uridine Diphosphate + (Gal)3 (Glc)1 (GlcNac)1 (LFuc)1 (Cer)1 in the Golgi. ABO blood group (transferase A, alpha 1-3-N-acetylgalactosaminyltransferase; transferase B, alpha 1-3-galactosyltransferase), encoded by Abo.
- Uridine-5'-Diphosphate-N-Acetyl-D-Galactosamine + Type Iih Glycolipid → Proton + Uridine Diphosphate + (Gal)2 (GalNac)1 (Glc)1 (GlcNac)1 (LFuc)1 (Cer)1 in the Golgi. ABO blood group (transferase A, alpha 1-3-N-acetylgalactosaminyltransferase; transferase B, alpha 1-3-galactosyltransferase), encoded by Abo.
- Uridine-5'-Diphosphate-D-Galactose + (Gal)2 (GalNac)1 (Glc)1 (GlcNac)1 (LFuc)1 (Cer)1 → Proton + Uridine Diphosphate + (Gal)3 (GalNac)1 (Glc)1 (GlcNac)1 (LFuc)1 (Cer)1 in the Golgi. UDP-GlcNAc:betaGal beta-1,3-N-acetylglucosaminyltransferase 3, Golgi apparatus, encoded by B3gnt3.
- (Gal)3 (GalNac)1 (Glc)1 (GlcNac)1 (LFuc)1 (Cer)1 + Guanosine-5'-Diphosphate-L-Fucose → Proton + Type Iiih Glycolipid + Guanosine-5'-Diphosphate in the Golgi. Galactoside 2-alpha-L-fucosyltransferase 1, encoded by Fut1.
- Uridine-5'-Diphosphate-N-Acetyl-D-Galactosamine + Type Iiih Glycolipid → Proton + Uridine Diphosphate + Type Iiia Glycolipid in the Golgi. ABO blood group (transferase A, alpha 1-3-N-acetylgalactosaminyltransferase; transferase B, alpha 1-3-galactosyltransferase), encoded by Abo.
- Lactoneotetraosylceramide + Cytidine-5'-Monophosphate-N-Acetyl-Beta-Neuraminate → Proton + Cytidine 5'-Monophosphate + Alpha-N-Acetylneuraminyl-2,3-Beta-D-Galactosyl-1,4-N-Acetyl-Beta-D-Glucosaminyl-1,3-Beta-D-Galactosyl-1,4-D-Glucosylceramide in the Golgi. Type 2 lactosamine alpha-2,3-sialyltransferase (EC 2.4.99.10), encoded by St3gal6.
- Cytidine-5'-Monophosphate-N-Acetyl-Beta-Neuraminate + Alpha-N-Acetylneuraminyl-2,3-Beta-D-Galactosyl-1,4-N-Acetyl-Beta-D-Glucosaminyl-1,3-Beta-D-Galactosyl-1,4-D-Glucosylceramide → Proton + 3',8'-LD1 + Cytidine 5'-Monophosphate in the Golgi. Alpha-2,8-sialyltransferase 8E, encoded by St8sia5.

Genes: Abo, B3gnt2, B3gnt3, B3gnt5, Fut1, Fut9, Gcnt2, St3gal3, St3gal6, St8sia5